One subsystem of AGORA2 Streptococcus pneumoniae EU NP02, a genome-scale metabolic model of Streptococcus pneumoniae EU NP02, version 2.01: 11 reactions and 1 gene.

reaction | equation | compartment | EC | gene rule | PMID
adenosylcobyric acid synthase (glutamine-hydrolysing) | Adenosyl cobyrinate diamide + 4 ATP + 4 L-glutamine + 4 Water -> adenosyl-cobyric acid + 4 ADP + 4 L-glutamate + 4 proton + 4 hydrogenphosphate | cytosol | 6.3.5.10 | 760878.3.1024.peg | -
Cobinamide adenyltransferase | ATP + Cobinamide + proton <-> Adenosyl cobinamide + triphosphate(5-) | cytosol | 2.5.1.17 | - | -
Adenosyl cobinamide kinase | Adenosyl cobinamide + ATP -> Adenosyl cobinamide phosphate + ADP + proton | cytosol | 2.7.1.156 | - | -
Adenosyl cobinamide phosphate guanyltransferase | Adenosyl cobinamide phosphate + GTP + proton -> Adenosine-GDP-cobinamide + Diphosphate | cytosol | 2.7.1.156 | - | -
Adenosylcobalamin 5-phosphate synthase | Adenosine-GDP-cobinamide + N1-(alpha-D-ribosyl)-5,6-dimethylbenzimidazole -> Adenosylcobalamin + GMP + proton | cytosol | 3.1.3.73 | - | -
Oxygen Independent coproporphyrinogen-III oxidase | 2 S-Adenosyl-L-methionine + Coproporphyrinogen III -> 2 Carbon dioxide + 2 5-Deoxyadenosine + 2 L-methionine + Protoporphyrinogen IX | cytosol | 1.3.99.22 | - | -
protoporphyrinogen oxidase (anaerobic) | 3 Fumarate + Protoporphyrinogen IX -> Protoporphyrin + 3 Succinate | cytosol | 1.3.3.4 | - | -
alpha-ribazole 5-phosphate phosphatase | N1-(5-Phospho-alpha-D-ribosyl)-5,6-dimethylbenzimidazole + Water -> hydrogenphosphate + N1-(alpha-D-ribosyl)-5,6-dimethylbenzimidazole | cytosol | 3.1.3.- | - | -
uroporphyrinogen methyltransferase | 2 S-Adenosyl-L-methionine + Uroporphyrinogen III -> 2 S-Adenosyl-L-homocysteine + dihydrosirohydrochlorin + proton | cytosol | 2.1.1.107 | - | -
sirohydrochlorin dehydrogenase (NAD) | dihydrosirohydrochlorin + Nicotinamide adenine dinucleotide -> proton + Nicotinamide adenine dinucleotide - reduced + sirohydrochlorin | cytosol | 1.3.1.76, 2.1.1.107 | - | -
sirohydrochlorin ferrochelatase | Fe2+ + sirohydrochlorin -> 3 proton + Siroheme | cytosol | 2.1.1.107, 1.3.1.76, 4.99.1.4 | - | -

Subsystem: Vitamin B12 metabolism